One subsystem of AGORA2 Salmonella enterica subsp enterica serovar Anatum str 06 0532, a genome-scale metabolic model of Salmonella enterica subsp enterica serovar Anatum str 06 0532, version 2.01: 12 reactions and 12 genes.

reaction | equation | compartment | EC | gene rule | PMID
ATP:Pantothenate 4-Phosphotransferase | ATP + pantetheine <=> ADP + H+ + Pantetheine 4-phosphate | cytosol | 2.7.1.33 | 1328326.3.808_7.peg | -
Phosphopantetheine Adenylyltransferase (Ec 2.7.7.3) | ATP + H+ + Pantetheine 4-phosphate => Dephospho-CoA + Diphosphate | cytosol | - | 1328326.3.2202_15.peg | -
Dephospho Coenzyme A Kinase | ATP + Dephospho-CoA => ADP + CoA + H+ | cytosol | 2.7.1.24 | 1328326.3.1692_12.peg | -
2 dehydropantoate formaldehyde lyase 3 methyl 2 oxobutanoate forming | 2-Dehydropantoate <=> 3-methyl-2-oxobutanoate + formaldehyde | cytosol | - | L089_RS0100390 | -
3-methyl-2-oxobutanoate hydroxymethyltransferase | 3-methyl-2-oxobutanoate + H2O + 5,10-Methylenetetrahydrofolate => 2-Dehydropantoate + 5,6,7,8-Tetrahydrofolate | cytosol | 2.1.2.11 | 1328326.3.1644.peg | -
2-dehydropantoate 2-reductase | 2-Dehydropantoate + H+ + NADPH => NADP+ + (R)-Pantoate | cytosol | 1.1.1.169 | 1328326.3.1539.peg or 1328326.3.2676.peg | -
pantothenate synthase | beta-alanine + ATP + (R)-Pantoate => AMP + H+ + (R)-Pantothenate + Diphosphate | cytosol | 6.3.2.1 | 1328326.3.1645.peg | -
Pantothenate Kinase | ATP + (R)-Pantothenate => D-4-Phosphopantothenate + ADP + H+ | cytosol | 2.7.1.33 | 1328326.3.808_7.peg | -
(R)-4-Phosphopantothenate:L-Cysteine Ligase Ec:6.3.2.5 | D-4-Phosphopantothenate + CTP + L-cysteine => N-((R)-4-Phosphopantothenoyl)-L-cysteine + CMP + H+ + Diphosphate | cytosol | 6.3.2.5 | 1328326.3.2196.peg or 1328326.3.2197.peg | -
Phosphopantothenoylcysteine Decarboxylase | N-((R)-4-Phosphopantothenoyl)-L-cysteine + H+ => CO2 + Pantetheine 4-phosphate | cytosol | 4.1.1.36 | 1328326.3.2196.peg or 1328326.3.2197.peg | -
acyl-carrier protein synthase | apoprotein + CoA => acyl carrier protein + H+ + adenosine 3,5-bismonophosphate(4-) | cytosol | 2.7.8.7 | L089_RS0107720 | -
[acyl-carrier-protein] phosphodiesterase | acyl carrier protein + H2O => apoprotein + H+ + Pantetheine 4-phosphate | cytosol | 3.1.4.14 | L089_RS0113230 | -

Genes: L089_RS0100390, L089_RS0107720, L089_RS0113230, 1328326.3.1692_12.peg, 1328326.3.1539.peg, 1328326.3.2676.peg, 1328326.3.1644.peg, 1328326.3.1645.peg, 1328326.3.808_7.peg, 1328326.3.2196.peg, 1328326.3.2197.peg, 1328326.3.2202_15.peg

Subsystem: CoA synthesis